Pentose and glucuronate interconversions in Staphylococcus aureus (strain JH1)
Subsystem of Path2Models BMID000000140843, a genome-scale metabolic model of Staphylococcus aureus (strain JH1). It holds 7 reactions and 9 genes.
The model assigns no subsystems; reactions are grouped by the KEGG pathway of their KEGG reaction, so a group may be only a fragment of its pathway. Arrows are two-way because the pipeline did not curate directions.

1. D-Ribulose-5-phosphate 3-epimerase (MNXR4653_i), EC 5.1.3.1
   D-xylulose 5-phosphate(2-) <-> D-ribulose 5-phosphate(2-)  (intracellular)
   Genes: SaurJH1_1306 or SaurJH1_2478

2. ATP:D-ribulose 5-phosphotransferase (MNXR35612_i), EC 2.7.1.16, 2.7.1.47
   H(+) + D-ribulose 5-phosphate(2-) + ADP <-> ATP + D-Ribulose  (intracellular)
   Genes: SaurJH1_0589

3. D-Ribitol-5-phosphate:NAD+ 2-oxidoreductase (MNXR14841_i), EC 1.1.1.137
   H(+) + NADH(2-) + D-ribulose 5-phosphate(2-) <-> D-ribitol 5-phosphate(2-) + NAD(+)  (intracellular)
   Genes: SaurJH1_0243 or SaurJH1_0247

4. D-Ribitol-5-phosphate:NADP+ 2-oxidoreductase (MNXR6842_i), EC 1.1.1.137
   H(+) + D-ribulose 5-phosphate(2-) + NADPH <-> D-ribitol 5-phosphate(2-) + NADP(+)  (intracellular)
   Genes: SaurJH1_0243 or SaurJH1_0247

5. 2,5-dioxopentanoate:NADP+ 5-oxidoreductase (MNXR5727_i), EC 1.2.1.-, 1.2.1.26, 1.2.1.3
   H2O + NADP(+) + 2,5-dioxopentanoate <-> 2 H(+) + 2-oxoglutarate + NADPH  (intracellular)
   Genes: SaurJH1_0158 or SaurJH1_2010 or SaurJH1_2196

6. ATP:L-ribulose 5-phosphotransferase (MNXR4587_i), EC 2.7.1.16
   H(+) + ADP + L-ribulose 5-phosphate(2-) <-> L-Ribulose + ATP  (intracellular)
   Genes: SaurJH1_0589

7. UTP:alpha-D-glucose-1-phosphate uridylyltransferase (MNXR37123_i), EC 2.7.7.9
   H(+) + diphosphate(3-) + UDP-D-glucose(2-) <-> H(+) + UTP (3-) + alpha-D-glucose 1-phosphate(2-)  (intracellular)
   Genes: SaurJH1_2576

Genes: SaurJH1_1306, SaurJH1_2478, SaurJH1_0589, SaurJH1_0243, SaurJH1_0247, SaurJH1_2576, SaurJH1_0158, SaurJH1_2010, SaurJH1_2196